One subsystem of Escherichia sp. 1_1_43 (cgj-tang/MAMBO_MCMC_run), a genome-scale metabolic model of Escherichia sp.: 14 reactions and 14 genes.
The model file names no subsystems; reactions are grouped by the subsystem or pathway that their identifiers have in BiGG, VMH, KEGG or MetaCyc, so a group may be only a fragment of its pathway.

1. glucose 6-phosphate dehydrogenase
   D-Glucose 6-phosphate + Nicotinamide adenine dinucleotide phosphate → 6-phospho-D-glucono-1,5-lactone + proton + Nicotinamide adenine dinucleotide phosphate - reduced  (cytosol)

2. alpha-D-Glucose 6-phosphate ketol-isomerase, EC 5.3.1.9
   D-Glucose 6-phosphate ⇌ beta-D-glucose 6-phosphate  (cytosol)
   Genes: 0000000.0.peg.294 [g211]

3. D-gluconate:NAPD oxidoreductase, EC 1.1.1.215
   D-gluconate + Nicotinamide adenine dinucleotide phosphate ⇌ 2-Dehydro-D-gluconate + proton + Nicotinamide adenine dinucleotide phosphate - reduced  (cytosol)
   Genes: 0000000.0.peg.1612 [g226]

4. beta-D-Glucose:quinone 1-oxoreductase (menaquinone)
   beta D-glucose + Menaquinone 8 ⇌ Gluconolactone + Menaquinol 8  (cytosol)
   Genes: 457400.3.peg.205 [g267]

5. D-ribulokinase, EC 2.7.1.47
   ATP + D-ribulose → ADP + proton + D-ribulose 5-phosphate(2-)  (cytosol)
   Genes: 0000000.0.peg.143 [g429]

6. ribulose 5-phosphate 3-epimerase, EC 5.1.3.1
   D-ribulose 5-phosphate(2-) ⇌ D-xylulose 5-phosphate(2-)  (cytosol)
   Genes: 0000000.0.peg.1429 [g443]

7. transketolase, EC 2.2.1.1
   alpha-D-Ribose 5-phosphate + D-xylulose 5-phosphate(2-) ⇌ Glyceraldehyde 3-phosphate + Sedoheptulose 7-phosphate  (cytosol)
   Genes: 457400.3.peg.1281 [g498]

8. 2-Deoxy-D-ribose-5-phosphate acetaldehyde-lyase, EC 4.1.2.4
   2-deoxy-D-ribose 5-phosphate(2-) ⇌ acetaldehyde + Glyceraldehyde 3-phosphate  (cytosol)
   Genes: 0000000.0.peg.57 [g164]

9. transaldolase, EC 2.2.1.2
   Glyceraldehyde 3-phosphate + Sedoheptulose 7-phosphate ⇌ D-Erythrose 4-phosphate + D-Fructose 6-phosphate  (cytosol)
   Genes: 457400.3.peg.2055 [g474] or 457400.3.peg.85 [g475]

10. Sedoheptulose 1,7-bisphosphate D-glyceraldehyde-3-phosphate-lyase, EC 4.1.2.13
   Sedoheptulose 1,7-bisphosphate ⇌ Dihydroxyacetone phosphate + D-Erythrose 4-phosphate  (cytosol)
   Genes: 0000000.0.peg.1273 [g175]

11. transketolase, EC 2.2.1.1
   D-Erythrose 4-phosphate + D-xylulose 5-phosphate(2-) ⇌ D-Fructose 6-phosphate + Glyceraldehyde 3-phosphate  (cytosol)
   Genes: 457400.3.peg.1281 [g498]

12. ATPSedoheptulose 7-phosphate 1-phosphotransferase, EC 2.7.1.11
   ATP + Sedoheptulose 7-phosphate → ADP + proton + Sedoheptulose 1,7-bisphosphate  (cytosol)
   Genes: 0000000.0.peg.2020 [g391]

13. ribose-5-phosphate isomerase, EC 5.3.1.6
   alpha-D-Ribose 5-phosphate ⇌ D-ribulose 5-phosphate(2-)  (cytosol)
   Genes: 457400.3.peg.1262 [g444] or 457400.3.peg.373 [g445]

14. 2-Deoxy-D-ribose 1-phosphate 1,5-phosphomutase Pentose phosphate pathway EC:5.4.2.7
   2-Deoxy-D-ribose 1-phosphate ⇌ 2-deoxy-D-ribose 5-phosphate(2-)  (cytosol)
   Genes: 0000000.0.peg.59 [g416]

Subsystem: Pentose phosphate pathway